Lactobacillus crispatus strain UMNLC1 (Tjmoutinho/Lactobacillus): Cysteine and methionine metabolism
Organism: Lactobacillus crispatus
5 reactions and 6 genes.
The model file names no subsystems; reactions are grouped by the subsystem or pathway that their identifiers have in BiGG, VMH, KEGG or MetaCyc, so a group may be only a fragment of its pathway.

- H2O + 5-Methylthioadenosine <=> Adenine + 5-Methylthio-D-ribose in the cytosol. Methylthioadenosine methylthioribohydrolase (EC 3.2.2.16, 3.2.2.9), encoded by 47770__SBML_DOTCSBML_DOT__peg_._1610 and 47770__SBML_DOTCSBML_DOT__peg_._1610.
- H2O + S-Adenosyl-homocysteine <=> Adenine + S-Ribosylhomocysteine in the cytosol. S-Adenosyl-L-homocysteine homocysteinylribohydrolase (EC 3.2.2.9), encoded by 47770__SBML_DOTCSBML_DOT__peg_._1610 and 47770__SBML_DOTCSBML_DOT__peg_._1610.
- NAD + 3-Mercaptolactate <=> NADH + H+ + Mercaptopyruvate in the cytosol. 3-Mercaptolactate:NAD+ oxidoreductase (EC 1.1.1.27), encoded by 47770__SBML_DOTCSBML_DOT__peg_._1101 or 47770__SBML_DOTCSBML_DOT__peg_._1233 or 47770__SBML_DOTCSBML_DOT__peg_._1307.
- S-Adenosyl-L-methionine + Homocysteine => S-Adenosyl-homocysteine + L-Methionine + H+ in the cytosol. S-Adenosyl-L-methionine:L-homocysteine S-methyltransferase (EC 2.1.1.10), encoded by 47770__SBML_DOTCSBML_DOT__peg_._1890.
- H2O + ATP + L-Methionine => Phosphate + PPi + S-Adenosyl-L-methionine + H+ in the cytosol. ATP:L-methionine S-adenosyltransferase (EC 2.5.1.6), encoded by 47770__SBML_DOTCSBML_DOT__peg_._712.

Genes: 47770__SBML_DOTCSBML_DOT__peg_._1610, 47770__SBML_DOTCSBML_DOT__peg_._1890, 47770__SBML_DOTCSBML_DOT__peg_._712, 47770__SBML_DOTCSBML_DOT__peg_._1101, 47770__SBML_DOTCSBML_DOT__peg_._1233, 47770__SBML_DOTCSBML_DOT__peg_._1307